Organism: Bos taurus
Category: Metabolic

Description:
A triglyceride (TG, triacylglycerol, TAG, or triacylglyceride) is an ester derived from glycerol and three fatty acids. Triglycerides are the main constituents of body fat in humans and other animals, as well as vegetable fat. They are also present in the blood to enable the bidirectional transference of adipose fat and blood glucose from the liver, and are a major component of human skin oils (Wikipedia). De novo biosynthesis of triglycerides is also known as the phosphatidic acid pathway, and it is mainly associated with the liver and adipose tissue. All membrane-localized enzymes are coloured dark green in the image. First, dihydroxyacetone phosphate (or glycerone phosphate) from glycolysis is used by the cytosolic enzyme glycerol-3-phosphate dehydrogenase [NAD(+)] to synthesize sn-glycerol 3-phosphate. Second, the mitochondrial outer membrane enzyme glycerol-3-phosphate acyltransferase esterifies an acyl-group to the sn-1 position of sn-glycerol 3-phosphate to form 1-acyl-sn-glycerol 3-phosphate (lysophosphatidic acid or LPA). The next three steps are localized to the endoplasmic reticulum membrane. The enzyme 1-acyl-sn-glycerol-3-phosphate acyltransferase converts LPA into phosphatidic acid (1,2-diacyl-sn-glycerol 3-phosphate) by esterifying an acyl-group to the sn-2 position of the glycerol backbone. Next, magnesium-dependent phosphatidate phosphatase catalyzes the conversion of phosphatidic acid into diacylglycerol. Last, the enzyme diacylglycerol O-acyltransferase synthesizes triacylglycerol from diacylglycerol and a fatty acyl-CoA.

Reactions:
1. NADH + Dihydroxyacetone phosphate + Hydrogen Ion => NAD + Glycerol 3-phosphate; catalyst: Glycerol-3-phosphate dehydrogenase [NAD(+)], cytoplasmic (GPD1)
2. Tetradecanoyl-CoA + Glycerol 3-phosphate => Coenzyme A + LPA(14:0/0:0); catalyst: Dihydroxyacetone phosphate acyltransferase (GNPAT)
3. Transport: LPA(14:0/0:0) [Mitochondrial Outer Membrane] => LPA(14:0/0:0) [Endoplasmic Reticulum Membrane]
4. Linoleoyl-CoA + LPA(14:0/0:0) => Coenzyme A + PA(14:0/18:2(9Z,12Z)); catalyst: 1-acyl-sn-glycerol-3-phosphate acyltransferase alpha (AGPAT1)
5. Water + PA(14:0/18:2(9Z,12Z)) => DG(14:0/18:2(9Z,12Z)/0:0) + Phosphate; catalyst: Lipin 1 (LPIN1)
6. DG(14:0/18:2(9Z,12Z)/0:0) + Docosadienoyl-CoA => Coenzyme A + TG(14:0/18:2(9Z,12Z)/22:2(13Z,16Z)); catalyst: Diacylglycerol O-acyltransferase 1 (DGAT1)

Linked pathways:
Glycolysis via Dihydroxyacetone phosphate

Proteins:
Glycerol-3-phosphate dehydrogenase [NAD(+)], cytoplasmic (GPD1, Q5EA88); Dihydroxyacetone phosphate acyltransferase (GNPAT, A4IF87); Lipin 1 (LPIN1, E1BPE8); Diacylglycerol O-acyltransferase 1 (DGAT1, Q8MK44); 1-acyl-sn-glycerol-3-phosphate acyltransferase alpha (AGPAT1, Q95JH2)

Metabolites:
Coenzyme A; DG(14:0/18:2(9Z,12Z)/0:0); Dihydroxyacetone phosphate; Docosadienoyl-CoA; Glycerol 3-phosphate; Hydrogen Ion; LPA(14:0/0:0); Linoleoyl-CoA; NAD; NADH; PA(14:0/18:2(9Z,12Z)); Phosphate; TG(14:0/18:2(9Z,12Z)/22:2(13Z,16Z)); Tetradecanoyl-CoA; Water

Pathway: De Novo Triacylglycerol Biosynthesis TG(14:0/18:2(9Z,12Z)/22:2(13Z,16Z)) (SMP0072870, PW073886)